Cardiolipin Biosynthesis CL(18:2(9Z,12Z)/18:1(9Z)/20:4(5Z,8Z,11Z,14Z)/20:2(11Z,14Z)) (SMP0657417)

Organism: Rattus norvegicus
Category: Metabolite Pathway / Metabolic
Propagated by homology from SMP021

Description
Cardiolipin (CL) is an important component of the inner mitochondrial membrane where it constitutes about 20% of the total lipid composition. It is essential for the optimal function of numerous enzymes that are involved in mitochondrial energy metabolism (Wikipedia). Cardiolipin biosynthesis occurs mainly in the mitochondria, but there also exists an alternative synthesis route for CDP-diacylglycerol that takes place in the endoplasmic reticulum. This second route may supplement this pathway. All membrane-localized enzymes are coloured dark green in the image. First, dihydroxyacetone phosphate (or glycerone phosphate) from glycolysis is used by the cytosolic enzyme glycerol-3-phosphate dehydrogenase [NAD(+)] to synthesize sn-glycerol 3-phosphate. Second, the mitochondrial outer membrane enzyme glycerol-3-phosphate acyltransferase esterifies an acyl-group to the sn-1 position of sn-glycerol 3-phosphate to form 1-acyl-sn-glycerol 3-phosphate (lysophosphatidic acid or LPA). Third, the enzyme 1-acyl-sn-glycerol-3-phosphate acyltransferase converts LPA into phosphatidic acid (PA or 1,2-diacyl-sn-glycerol 3-phosphate) by esterifying an acyl-group to the sn-2 position of the glycerol backbone. PA is then transferred to the inner mitochondrial membrane to continue cardiolipin synthesis. Fourth, magnesium-dependent phosphatidate cytidylyltransferase catalyzes the conversion of PA into CDP-diacylglycerol. Fifth, CDP-diacylglycerol--glycerol-3-phosphate 3-phosphatidyltransferase synthesizes phosphatidylglycerophosphate (PGP). Sixth, phosphatidylglycerophosphatase and protein-tyrosine phosphatase dephosphorylates PGP to form phosphatidylglycerol (PG). Last, cardiolipin synthase catalyzes the synthesis of cardiolipin by transferring a phosphatidyl group from a second CDP-diacylglycerol to PG. It requires a divalent metal cation cofactor.

References
PMID 15057822, PMID 22673903, PMID 15489334, PMID 15632090